Terpenoid backbone biosynthesis in Providencia stuartii
Subsystem of 588.252 (emmamglass/ProbioticsAndWomensHealth), a genome-scale metabolic model of Providencia stuartii. It holds 11 reactions and 12 genes.
The model file names no subsystems; reactions are grouped by the subsystem or pathway that their identifiers have in BiGG, VMH, KEGG or MetaCyc, so a group may be only a fragment of its pathway.
Identifiers like dja:HY57_18680 are KEGG genes, often of other species, which seem to stand in for this genome's matching genes.

reaction | equation | compartment | EC | gene rule | PMID
Cdp-Me Kinase | 4--cytidine5-diphospho-2-C-methyl-D-erythritol + ATP <=> 2-phospho-4--cytidine5-diphospho-2-C-methyl-D-erythritol + ADP + H+ | cytosol | 2.7.1.148 | dja:HY57_18680 or pvc:G3341_11260 | -
2-C-methyl-D-erythritol 2,4-cyclodiphosphate synthase | 2-C-methyl-D-erythritol2-4-cyclodiphosphate + CMP => 2-phospho-4--cytidine5-diphospho-2-C-methyl-D-erythritol | cytosol | 4.6.1.12 | pvc:G3341_04625 | -
(E)-4-hydroxy-3-methylbut-2-en-1-yl-diphosphate:oxidized ferredoxin | 2 H+ + 2-C-methyl-D-erythritol2-4-cyclodiphosphate + 2 Reducedferredoxin <=> H2O + 1-Hydroxy-2-methyl-2-butenyl 4-diphosphate + 2 Oxidizedferredoxin | cytosol | 1.17.7.1 | pvc:G3341_07375 | -
(E)-4-hydroxy-3-methylbut-2-en-1-yl diphosphate reductase | 1-Hydroxy-2-methyl-2-butenyl 4-diphosphate + NADH + H+ => DMAPP + H2O + NAD | cytosol | 1.17.1.2 | pvc:G3341_03200 or sth:STH1670 | -
(2E,6E)-farnesyl diphosphate synthetase | Isopentenyldiphosphate + DMAPP => PPi + H+ + Geranyldiphosphate | cytosol | 2.5.1.1 | pvc:G3341_03465 | -
(2E,6E)-farnesyl diphosphate synthase | Geranyldiphosphate + Isopentenyldiphosphate => Farnesyldiphosphate + PPi + H+ | cytosol | 2.5.1.10 | pvc:G3341_03465 | -
(2E,6E)-Farnesyl-Diphosphate:Isopentenyl-Diphosphate Farnesyltranstransferase (Adding 5 Isopentenyl Units) | 5 Isopentenyldiphosphate + Farnesyldiphosphate => Farnesylfarnesylgeraniol + 5 PPi + 5 H+ | cytosol | 2.5.1.90 | pvc:G3341_17805 | -
Isopentenylpyrophosphate Isomerase | Isopentenyldiphosphate <=> DMAPP | cytosol | 5.3.3.2 | fmr:Fuma_04616 or pvc:G3341_02715 | -
(E)-4-hydroxy-3-methylbut-2-en-1-yl diphosphate reductase | NADPH + H+ + 1-Hydroxy-2-methyl-2-butenyl 4-diphosphate => H2O + NADP + Isopentenyldiphosphate | cytosol | 1.17.1.2 | pvc:G3341_03200 or sth:STH1670 | -
Di-Trans,Poly-Cis-Decaprenyl-Diphosphate:Isopentenyl-Diphosphate | 7 Isopentenyldiphosphate + trans,trans,cis-Geranylgeranyl diphosphate => Bactoprenyl diphosphate + 7 PPi + 7 H+ | cytosol | 2.5.1.31 | pvc:G3341_15575 | -
1-Deoxy-D-xylulose-5-phosphate isomeroreductase | 2-C-methyl-D-erythritol4-phosphate + NADP <=> NADPH + H+ + 1-deoxy-D-xylulose5-phosphate | cytosol | 1.1.1.267 | pvc:G3341_15580 | -